AGORA2 Streptococcus agalactiae STIR CD 22: genome-scale metabolic model of Streptococcus agalactiae STIR CD 22 (version 2.01)
AGORA2 reconstructs the metabolism of human-associated microbes: drafts from KBase/ModelSEED refined with the DEMETER pipeline (Heinken et al. 2023, PMID 36658342).

The model has 2190 reactions, 1973 metabolites and 897 genes. Metabolites by compartment: cytosol 1512, extracellular space 461.

Subsystems (reactions, genes):
- Exchange/demand reaction: 475, 123
- Transport, extracellular: 464, 128
- Drug metabolism: 171, 2
- Glycerophospholipid metabolism: 133, 43
- Fatty acid synthesis: 120, 9
- Nucleotide interconversion: 70, 49
- Cell wall biosynthesis: 61, 35
- Glycolysis/gluconeogenesis: 34, 48
- Folate metabolism: 29, 28
- Xenobiotics metabolism: 27, 22
- Methionine and cysteine metabolism: 23, 28
- Pyruvate metabolism: 23, 38
- Pyrimidine synthesis: 22, 20
- Ubiquinone and other terpenoid-quinone biosynthesis: 20, 4
- Starch and sucrose metabolism: 19, 12
- Arginine and proline metabolism: 18, 27
- Aminosugar metabolism: 18, 31
- Peptide metabolism: 18, 2
- Fructose and mannose metabolism: 17, 27
- Pentose phosphate pathway: 17, 34
- Glycine, serine, alanine, and threonine metabolism: 16, 17
- Flavonoid, isoflavonoid, and polyphenol metabolism: 16, 12
- Pentose and glucuronate interconversions: 15, 20
- Purine catabolism: 14, 16
- Reactions with no subsystem: 14, 19
- NAD metabolism: 14, 16
- Vitamin B2 metabolism: 13, 15
- Histidine metabolism: 13, 5
- Pyrimidine catabolism: 12, 13
- Valine, leucine, and isoleucine metabolism: 12, 6
- Fatty acid oxidation: 11, 11
- Purine synthesis: 11, 11
- Phenylalanine metabolism: 11, 15
- CoA synthesis: 10, 11
- Propanoate metabolism: 10, 18
- Vitamin B12 metabolism: 10, 0
- Thiamine metabolism: 10, 17
- Miscellaneous: 9, 12
- Alanine and aspartate metabolism: 8, 8
- Terpenoid backbone biosynthesis: 8, 6
- Galactose metabolism: 8, 12
- Vitamin B6 metabolism: 7, 6
- Beta-alanine metabolism: 7, 11
- Heme synthesis: 7, 1
- Squalene and cholesterol synthesis: 7, 14
- Tryptophan metabolism: 6, 6
- Glutathione metabolism: 6, 9
- Glyoxylate and dicarboxylate metabolism: 6, 7
- Inositol phosphate metabolism: 6, 5
- Plant polysaccharide degradation: 5, 4
- Lysine metabolism: 5, 4
- Butanoate metabolism: 5, 10
- Sulfur metabolism: 5, 10
- Glutamate metabolism: 5, 5
- Urea cycle: 5, 6
- Nucleotide salvage pathway: 4, 8
- Nucleotide sugar metabolism: 4, 9
- Tetrahydrobiopterin metabolism: 4, 4
- Cholesterol metabolism: 4, 3
- O-glycan degradation: 4, 1
- Vitamin A metabolism: 4, 6
- Tyrosine metabolism: 3, 9
- Bile acid metabolism: 3, 5
- Geraniol degradation: 3, 5
- Fatty acid biosynthesis: 3, 1
- Benzoate degradation: 2, 3
- Zeatin biosynthesis: 2, 2
- Toluene degradation: 2, 2
- Aminobenzoate degradation: 2, 2
- N-glycan degradation: 2, 1
- Ascorbate and aldarate metabolism: 2, 4
- Biotin metabolism: 2, 5
- Atrazine degradation: 2, 4
- C5-branched dibasic acid metabolism: 2, 4
- tRNA Charging: 2, 1
- Bile acid synthesis: 2, 4
- Lipopolysaccharide biosynthesis: 2, 3
- Histone phosphorylation: 2, 4
- Limonene and pinene degradation: 2, 2
- Unassigned: 2, 5
- Selenoamino acid metabolism: 2, 4
- ROS detoxification: 2, 2
- Taurine and hypotaurine metabolism: 2, 5
- Others: 2, 5
- Carbon fixation pathways in prokaryotes: 1, 1
- Steroid metabolism: 1, 1
- Sphingolipid metabolism: 1, 2
- Biosynthesis of siderophore group nonribosomal peptides: 1, 3
- Primary amine metabolism: 1, 3
- Citric acid cycle: 1, 2
- Cyanoamino acid metabolism: 1, 3
- Oxidative phosphorylation: 1, 2
- Lipoate metabolism: 1, 2
- CoA catabolism: 1, 1